Fatty acid synthesis in Dorea nov ERR2230118
Subsystem of AGORA2 Dorea nov ERR2230118, a genome-scale metabolic model of Dorea nov ERR2230118, version 2.01. It holds 88 reactions and 9 genes.

1. Fatty-Acid- Coenzyme A Ligase (Tetradecanoate) (FACOAL140i), EC 6.2.1.3
   ATP + Coenzyme A + tetradecanoate (n-C14:0) → AMP + Diphosphate + Tetradecanoyl-CoA (n-C14:0CoA)  (cytosol)
   Genes: ERR2230118.contigs.RAST.CDS.1215

2. C160 Fatty Acid Activation (FACOAL160i), EC 6.2.1.3
   ATP + Coenzyme A + Hexadecanoate (n-C16:0) → AMP + Palmitoyl-CoA (n-C16:0CoA) + Diphosphate  (cytosol)
   Genes: ERR2230118.contigs.RAST.CDS.1215

3. Fatty-Acid- Coenzyme A Ligase (Hexadecenoate) (FACOAL161)
   ATP + Coenzyme A + Hexadecenoate (n-C16:1) ⇌ AMP + Hexadecenoyl-CoA (n-C16:1CoA) + Diphosphate  (cytosol)
   Genes: ERR2230118.contigs.RAST.CDS.1215

4. C180 Fatty Acid Activation (FACOAL180i), EC 6.2.1.3
   ATP + Coenzyme A + octadecanoate (n-C18:0) → AMP + Diphosphate + Stearoyl-CoA (n-C18:0CoA)  (cytosol)
   Genes: ERR2230118.contigs.RAST.CDS.1215

5. C181 Fatty Acid Activation (FACOAL181i), EC 6.2.1.3
   ATP + Coenzyme A + octadecenoate (n-C18:1) → AMP + Octadecenoyl-CoA (n-C18:1CoA) + Diphosphate  (cytosol)
   Genes: ERR2230118.contigs.RAST.CDS.1215

6. fatty-acid--CoA ligase (ANTEISO15) (FACOALAI15), EC 6.2.1.3
   ATP + Coenzyme A + Fatty acid (Anteiso-C15:0) ⇌ fa4coa,Anteiso-C15:0 CoA Anteisopentadecanoyl-CoA + AMP + Diphosphate  (cytosol)
   Genes: ERR2230118.contigs.RAST.CDS.1215

7. fatty-acid--CoA ligase (ANTEISO17) (FACOALAI17), EC 6.2.1.3
   ATP + Coenzyme A + Fatty acid (Anteiso-C17:0) ⇌ fa12coa,Anteiso-C17:0 CoA Anteisoheptadecanoyl-CoA + AMP + Diphosphate  (cytosol)
   Genes: ERR2230118.contigs.RAST.CDS.1215

8. fatty-acid--CoA ligase (ISO14) (FACOALI14), EC 6.2.1.3
   ATP + Coenzyme A + Fatty acid (Iso-C14:0) ⇌ AMP + fa1coa,Iso-C14:0 CoA Isotetradecanoyl-CoA + Diphosphate  (cytosol)
   Genes: ERR2230118.contigs.RAST.CDS.1215

9. fatty-acid--CoA ligase (ISO15) (FACOALI15), EC 6.2.1.3
   ATP + Coenzyme A + Fatty acid (Iso-C15:0) ⇌ AMP + fa3coa,Iso-C15:0 CoA Isopentadecanoyl-CoA + Diphosphate  (cytosol)
   Genes: ERR2230118.contigs.RAST.CDS.1215

10. fatty-acid--CoA ligase (ISO16) (FACOALI16), EC 6.2.1.3
   ATP + Coenzyme A + Fatty acid (iso-C16:0) ⇌ AMP + fa6coa,Iso-C16:0 CoA Isohexadecanoyl-CoA + Diphosphate  (cytosol)
   Genes: ERR2230118.contigs.RAST.CDS.1215

11. fatty-acid--CoA ligase (ISO17) (FACOALI17), EC 6.2.1.3
   ATP + Coenzyme A + Fatty acid (Iso-C17:0) ⇌ AMP + fa11coa, Iso-C17:0 CoA Isoheptadecanoyl-CoA + Diphosphate  (cytosol)
   Genes: ERR2230118.contigs.RAST.CDS.1215

12. 10-methyl-3-hydroxy-dodecanoyl-ACP hydro-lyase (3HAD10M12), EC 4.2.1.59
   10-methyl-3-hydroxy-dodecanoyl-ACP → 10-methyl-trans-dodec-2-enoyl-ACP + Water  (cytosol)

13. 10mtddec2eACP[c][e]:nad[c]P+ oxidoreductase (A-specific) (EAR10M12), EC 1.3.1.10
   10-methyl-trans-dodec-2-enoyl-ACP + proton + Nicotinamide adenine dinucleotide phosphate - reduced → 10-methyl-dodecanoyl-ACP + Nicotinamide adenine dinucleotide phosphate  (cytosol)

14. 10-methyl-dodecanoyl-ACPmalonyl-[acyl-carrier-protein] C-acyltransferase (decarboxylating) (3OAS10M12), EC 2.3.1.41
   10-methyl-dodecanoyl-ACP + proton + Malonyl-[acyl-carrier protein] → 12-methyl-3-oxo-tetra-decanoyl-ACP + acyl carrier protein + Carbon dioxide  (cytosol)
   Genes: ERR2230118.contigs.RAST.CDS.2234 and ERR2230118.contigs.RAST.CDS.2239

15. 12-methyl-3-oxo-tetra-decanoyl-ACPNADP+ oxidoreductase (3OAR12M14), EC 1.1.1.100
   12-methyl-3-oxo-tetra-decanoyl-ACP + proton + Nicotinamide adenine dinucleotide phosphate - reduced ⇌ 12-methyl-3-hydroxy-tetra-decanoyl-ACP + Nicotinamide adenine dinucleotide phosphate  (cytosol)
   Genes: ERR2230118.contigs.RAST.CDS.760 or ERR2230118.contigs.RAST.CDS.759 or ERR2230118.contigs.RAST.CDS.2053 or ERR2230118.contigs.RAST.CDS.2279 or ERR2230118.contigs.RAST.CDS.1877 or ERR2230118.contigs.RAST.CDS.2238

16. 12-methyl-3-hydroxy-tetra-decanoyl-ACP hydro-lyase (3HAD12M14), EC 4.2.1.59
   12-methyl-3-hydroxy-tetra-decanoyl-ACP → 12-methyl-trans-tetra-dec-2-enoyl-ACP + Water  (cytosol)

17. 12mtmrs2eACP[c][e]:nad[c]P+ oxidoreductase (A-specific) (EAR12M14), EC 1.3.1.10
   12-methyl-trans-tetra-dec-2-enoyl-ACP + proton + Nicotinamide adenine dinucleotide phosphate - reduced → 12-methyl-tetra-decanoyl-ACP + Nicotinamide adenine dinucleotide phosphate  (cytosol)

18. 12-methyl-tetra-decanoyl-ACPmalonyl-[acyl-carrier-protein] C-acyltransferase (decarboxylating) (3OAS12M14), EC 2.3.1.41
   12-methyl-tetra-decanoyl-ACP + proton + Malonyl-[acyl-carrier protein] → 14-methyl-3-oxo-hexa-decanoyl-ACP + acyl carrier protein + Carbon dioxide  (cytosol)
   Genes: ERR2230118.contigs.RAST.CDS.2234 and ERR2230118.contigs.RAST.CDS.2239

19. 14-methyl-3-oxo-hexa-decanoyl-ACPNADP+ oxidoreductase (3OAR14M16), EC 1.1.1.100
   14-methyl-3-oxo-hexa-decanoyl-ACP + proton + Nicotinamide adenine dinucleotide phosphate - reduced ⇌ 14-methyl-3-hydroxy-hexa-decanoyl-ACP + Nicotinamide adenine dinucleotide phosphate  (cytosol)
   Genes: ERR2230118.contigs.RAST.CDS.2279 or ERR2230118.contigs.RAST.CDS.1877 or ERR2230118.contigs.RAST.CDS.2238 or ERR2230118.contigs.RAST.CDS.760 or ERR2230118.contigs.RAST.CDS.759 or ERR2230118.contigs.RAST.CDS.2053

20. 14-methyl-3-hydroxy-hexa-decanoyl-ACP hydro-lyase (3HAD14M16), EC 4.2.1.59
   14-methyl-3-hydroxy-hexa-decanoyl-ACP → 14-methyl-trans-hexa-dec-2-enoyl-ACP + Water  (cytosol)

21. 14mtpalm2eACP[c][e]:nad[c]P+ oxidoreductase (A-specific) (EAR14M16), EC 1.3.1.10
   14-methyl-trans-hexa-dec-2-enoyl-ACP + proton + Nicotinamide adenine dinucleotide phosphate - reduced → 14-methyl-hexa-decanoyl-ACP + Nicotinamide adenine dinucleotide phosphate  (cytosol)

22. Fatty-acyl-ACP synthase (n-C14:0ACP), reversed (FAS140ACPrev)
   acyl carrier protein + Carbon dioxide + Water + Myristoyl-ACP (n-C14:0ACP) + 2 Nicotinamide adenine dinucleotide phosphate → Dodecanoyl-ACP (n-C12:0ACP) + 3 proton + Malonyl-[acyl-carrier protein] + 2 Nicotinamide adenine dinucleotide phosphate - reduced  (cytosol)

23. 3-oxoacyl-[acyl-carrier-protein] synthase (n-C14:0) (3OAS140), EC 2.3.1.41
   Dodecanoyl-ACP (n-C12:0ACP) + proton + Malonyl-[acyl-carrier protein] → 3-Oxotetradecanoyl-[acyl-carrier protein] + acyl carrier protein + Carbon dioxide  (cytosol)
   Genes: ERR2230118.contigs.RAST.CDS.2234 and ERR2230118.contigs.RAST.CDS.2239

24. 3-oxoacyl-[acyl-carrier-protein] reductase (n-C14:0) (3OAR140), EC 1.1.1.100
   3-Oxotetradecanoyl-[acyl-carrier protein] + proton + Nicotinamide adenine dinucleotide phosphate - reduced ⇌ (R)-3-Hydroxytetradecanoyl-[acyl-carrier protein] + Nicotinamide adenine dinucleotide phosphate  (cytosol)
   Genes: ERR2230118.contigs.RAST.CDS.2053 or ERR2230118.contigs.RAST.CDS.760 or ERR2230118.contigs.RAST.CDS.759 or ERR2230118.contigs.RAST.CDS.2279 or ERR2230118.contigs.RAST.CDS.2238 or ERR2230118.contigs.RAST.CDS.1877

25. 3-oxoacyl-[acyl-carrier-protein] synthase (n-C10:0) (3OAS100), EC 2.3.1.41
   proton + Malonyl-[acyl-carrier protein] + Octanoyl-ACP (n-C8:0ACP) → 3-Oxodecanoyl-[acyl-carrier protein] + acyl carrier protein + Carbon dioxide  (cytosol)
   Genes: ERR2230118.contigs.RAST.CDS.2234 and ERR2230118.contigs.RAST.CDS.2239

26. 3-oxoacyl-[acyl-carrier-protein] reductase (n-C10:0) (3OAR100), EC 1.1.1.100
   3-Oxodecanoyl-[acyl-carrier protein] + proton + Nicotinamide adenine dinucleotide phosphate - reduced ⇌ (R)-3-Hydroxydecanoyl-[acyl-carrier protein] + Nicotinamide adenine dinucleotide phosphate  (cytosol)
   Genes: ERR2230118.contigs.RAST.CDS.2279 or ERR2230118.contigs.RAST.CDS.2238 or ERR2230118.contigs.RAST.CDS.1877 or ERR2230118.contigs.RAST.CDS.760 or ERR2230118.contigs.RAST.CDS.759 or ERR2230118.contigs.RAST.CDS.2053

27. 10-methyl-undecanoyl-ACPmalonyl-[acyl-carrier-protein] C-acyltransferase (decarboxylating) (3OAS10M11), EC 2.3.1.41
   10-methyl-undecanoyl-ACP + proton + Malonyl-[acyl-carrier protein] → 12-methyl-3-oxo-tridecanoyl-ACP + acyl carrier protein + Carbon dioxide  (cytosol)
   Genes: ERR2230118.contigs.RAST.CDS.2234 and ERR2230118.contigs.RAST.CDS.2239

28. 12-methyl-3-oxo-tridecanoyl-ACPNADP+ oxidoreductase (3OAR12M13), EC 1.1.1.100
   12-methyl-3-oxo-tridecanoyl-ACP + proton + Nicotinamide adenine dinucleotide phosphate - reduced ⇌ 12-methyl-3-hydroxy-tridecanoyl-ACP + Nicotinamide adenine dinucleotide phosphate  (cytosol)
   Genes: ERR2230118.contigs.RAST.CDS.1877 or ERR2230118.contigs.RAST.CDS.2279 or ERR2230118.contigs.RAST.CDS.2238 or ERR2230118.contigs.RAST.CDS.760 or ERR2230118.contigs.RAST.CDS.759 or ERR2230118.contigs.RAST.CDS.2053

29. 11-methyl-dodecanoyl-ACPmalonyl-[acyl-carrier-protein] C-acyltransferase (decarboxylating) (3OAS11M12), EC 2.3.1.41
   11-methyl-dodecanoyl-ACP + proton + Malonyl-[acyl-carrier protein] → 13-methyl-3-oxo-tetra-decanoyl-ACP + acyl carrier protein + Carbon dioxide  (cytosol)
   Genes: ERR2230118.contigs.RAST.CDS.2239 and ERR2230118.contigs.RAST.CDS.2234

30. 13-methyl-3-oxo-tetra-decanoyl-ACPNADP+ oxidoreductase (3OAR13M14), EC 1.1.1.100
   13-methyl-3-oxo-tetra-decanoyl-ACP + proton + Nicotinamide adenine dinucleotide phosphate - reduced ⇌ 13-methyl-3-hydroxy-tetra-decanoyl-ACP + Nicotinamide adenine dinucleotide phosphate  (cytosol)
   Genes: ERR2230118.contigs.RAST.CDS.2279 or ERR2230118.contigs.RAST.CDS.2238 or ERR2230118.contigs.RAST.CDS.1877 or ERR2230118.contigs.RAST.CDS.2053 or ERR2230118.contigs.RAST.CDS.760 or ERR2230118.contigs.RAST.CDS.759

31. 13-methyl-3-hydroxy-tetra-decanoyl-ACP hydro-lyase (3HAD13M14), EC 4.2.1.59
   13-methyl-3-hydroxy-tetra-decanoyl-ACP → 13-methyl-trans-tetra-dec-2-enoyl-ACP + Water  (cytosol)

32. 13mtmrs2eACP[c][e]:nad[c]P+ oxidoreductase (A-specific) (EAR13M14), EC 1.3.1.10
   13-methyl-trans-tetra-dec-2-enoyl-ACP + proton + Nicotinamide adenine dinucleotide phosphate - reduced → 13-methyl-tetra-decanoyl-ACP + Nicotinamide adenine dinucleotide phosphate  (cytosol)

33. 13-methyl-tetra-decanoyl-ACPmalonyl-[acyl-carrier-protein] C-acyltransferase (decarboxylating) (3OAS13M14), EC 2.3.1.41
   13-methyl-tetra-decanoyl-ACP + proton + Malonyl-[acyl-carrier protein] → 15-methyl-3-oxo-hexa-decanoyl-ACP + acyl carrier protein + Carbon dioxide  (cytosol)
   Genes: ERR2230118.contigs.RAST.CDS.2239 and ERR2230118.contigs.RAST.CDS.2234

34. 15-methyl-3-oxo-hexa-decanoyl-ACPNADP+ oxidoreductase (3OAR15M16), EC 1.1.1.100
   15-methyl-3-oxo-hexa-decanoyl-ACP + proton + Nicotinamide adenine dinucleotide phosphate - reduced ⇌ 15-methyl-3-hydroxy-hexa-decanoyl-ACP + Nicotinamide adenine dinucleotide phosphate  (cytosol)
   Genes: ERR2230118.contigs.RAST.CDS.759 or ERR2230118.contigs.RAST.CDS.760 or ERR2230118.contigs.RAST.CDS.2053 or ERR2230118.contigs.RAST.CDS.2238 or ERR2230118.contigs.RAST.CDS.2279 or ERR2230118.contigs.RAST.CDS.1877

35. 15-methyl-3-hydroxy-hexa-decanoyl-ACP hydro-lyase (3HAD15M16), EC 4.2.1.59
   15-methyl-3-hydroxy-hexa-decanoyl-ACP → 15-methyl-trans-hexa-dec-2-enoyl-ACP + Water  (cytosol)

36. 15mtpalm2eACP[c][e]:nad[c]P+ oxidoreductase (A-specific) (EAR15M16), EC 1.3.1.10
   15-methyl-trans-hexa-dec-2-enoyl-ACP + proton + Nicotinamide adenine dinucleotide phosphate - reduced → 15-methyl-hexa-decanoyl-ACP + Nicotinamide adenine dinucleotide phosphate  (cytosol)

37. 3-oxoacyl-[acyl-carrier-protein] synthase (n-C12:0) (3OAS120), EC 2.3.1.41
   Decanoyl-ACP (n-C10:0ACP) + proton + Malonyl-[acyl-carrier protein] → 3-Oxododecanoyl-[acyl-carrier protein] + acyl carrier protein + Carbon dioxide  (cytosol)
   Genes: ERR2230118.contigs.RAST.CDS.2234 and ERR2230118.contigs.RAST.CDS.2239

38. 3-oxoacyl-[acyl-carrier-protein] reductase (n-C12:0) (3OAR120), EC 1.1.1.100
   3-Oxododecanoyl-[acyl-carrier protein] + proton + Nicotinamide adenine dinucleotide phosphate - reduced ⇌ (R)-3-Hydroxydodecanoyl-[acyl-carrier protein] + Nicotinamide adenine dinucleotide phosphate  (cytosol)
   Genes: ERR2230118.contigs.RAST.CDS.2238 or ERR2230118.contigs.RAST.CDS.2279 or ERR2230118.contigs.RAST.CDS.1877 or ERR2230118.contigs.RAST.CDS.2053 or ERR2230118.contigs.RAST.CDS.759 or ERR2230118.contigs.RAST.CDS.760

39. 12-methyl-tridecanoyl-ACPmalonyl-[acyl-carrier-protein] C-acyltransferase (decarboxylating) (3OAS12M13), EC 2.3.1.41
   12-methyl-tridecanoyl-ACP + proton + Malonyl-[acyl-carrier protein] → 14-methyl-3-oxo-pentadecanoyl-ACP + acyl carrier protein + Carbon dioxide  (cytosol)
   Genes: ERR2230118.contigs.RAST.CDS.2234 and ERR2230118.contigs.RAST.CDS.2239

40. 14-methyl-3-oxo-pentadecanoyl-ACPNADP+ oxidoreductase (3OAR14M15), EC 1.1.1.100
   14-methyl-3-oxo-pentadecanoyl-ACP + proton + Nicotinamide adenine dinucleotide phosphate - reduced ⇌ 14-methyl-3-hydroxy-pentadecanoyl-ACP + Nicotinamide adenine dinucleotide phosphate  (cytosol)
   Genes: ERR2230118.contigs.RAST.CDS.1877 or ERR2230118.contigs.RAST.CDS.2279 or ERR2230118.contigs.RAST.CDS.2238 or ERR2230118.contigs.RAST.CDS.2053 or ERR2230118.contigs.RAST.CDS.759 or ERR2230118.contigs.RAST.CDS.760

41. 3-oxoacyl-[acyl-carrier-protein] synthase (n-C16:0) (3OAS160), EC 2.3.1.41
   proton + Malonyl-[acyl-carrier protein] + Myristoyl-ACP (n-C14:0ACP) → 3-Oxohexadecanoyl-[acyl-carrier protein] + acyl carrier protein + Carbon dioxide  (cytosol)
   Genes: ERR2230118.contigs.RAST.CDS.2234 and ERR2230118.contigs.RAST.CDS.2239

42. 3-oxoacyl-[acyl-carrier-protein] reductase (n-C16:0) (3OAR160), EC 1.1.1.100
   3-Oxohexadecanoyl-[acyl-carrier protein] + proton + Nicotinamide adenine dinucleotide phosphate - reduced ⇌ R-3-hydroxypalmitoyl-[acyl-carrier protein] + Nicotinamide adenine dinucleotide phosphate  (cytosol)
   Genes: ERR2230118.contigs.RAST.CDS.1877 or ERR2230118.contigs.RAST.CDS.2279 or ERR2230118.contigs.RAST.CDS.2238 or ERR2230118.contigs.RAST.CDS.2053 or ERR2230118.contigs.RAST.CDS.759 or ERR2230118.contigs.RAST.CDS.760

43. 3-oxoacyl-[acyl-carrier-protein] synthase (n-C18:0) (3OAS180), EC 2.3.1.41
   proton + Malonyl-[acyl-carrier protein] + Palmitoyl-ACP (n-C16:0ACP) → 3-Oxooctadecanoyl-[acyl-carrier protein] + acyl carrier protein + Carbon dioxide  (cytosol)
   Genes: ERR2230118.contigs.RAST.CDS.2239 and ERR2230118.contigs.RAST.CDS.2234

44. 3-oxoacyl-[acyl-carrier-protein] reductase (n-C18:0) (3OAR180), EC 1.1.1.100
   3-Oxooctadecanoyl-[acyl-carrier protein] + proton + Nicotinamide adenine dinucleotide phosphate - reduced ⇌ (R)-3-Hydroxyoctadecanoyl-[acyl-carrier protein] + Nicotinamide adenine dinucleotide phosphate  (cytosol)
   Genes: ERR2230118.contigs.RAST.CDS.2053 or ERR2230118.contigs.RAST.CDS.759 or ERR2230118.contigs.RAST.CDS.760 or ERR2230118.contigs.RAST.CDS.2279 or ERR2230118.contigs.RAST.CDS.1877 or ERR2230118.contigs.RAST.CDS.2238

45. 2-methylpropionyl-ACPmalonyl-[acyl-carrier-protein] C-acyltransferase (decarboxylating) (3OAS2M3), EC 2.3.1.41
   2-methylpropionyl-ACP,isobutyryl-ACP + proton + Malonyl-[acyl-carrier protein] → 4-methyl-3-oxo-pentanoyl-ACP + acyl carrier protein + Carbon dioxide  (cytosol)
   Genes: ERR2230118.contigs.RAST.CDS.2234 and ERR2230118.contigs.RAST.CDS.2239

46. 4-methyl-3-oxo-pentanoyl-ACPNADP+ oxidoreductase (3OAR4M5), EC 1.1.1.100
   4-methyl-3-oxo-pentanoyl-ACP + proton + Nicotinamide adenine dinucleotide phosphate - reduced ⇌ 4-methyl-3-hydroxy-pentanoyl-ACP + Nicotinamide adenine dinucleotide phosphate  (cytosol)
   Genes: ERR2230118.contigs.RAST.CDS.1877 or ERR2230118.contigs.RAST.CDS.2279 or ERR2230118.contigs.RAST.CDS.2238 or ERR2230118.contigs.RAST.CDS.760 or ERR2230118.contigs.RAST.CDS.759 or ERR2230118.contigs.RAST.CDS.2053

47. 3-methylbutanoyl-ACPmalonyl-[acyl-carrier-protein] C-acyltransferase (decarboxylating) (3OAS3M4), EC 2.3.1.41
   3-methylbutanoyl-ACP,isovaleryl-ACP + proton + Malonyl-[acyl-carrier protein] → 5-methyl-3-oxo-hexanoyl-ACP + acyl carrier protein + Carbon dioxide  (cytosol)
   Genes: ERR2230118.contigs.RAST.CDS.2239 and ERR2230118.contigs.RAST.CDS.2234

48. 5-methyl-3-oxo-hexanoyl-ACPNADP+ oxidoreductase (3OAR5M6), EC 1.1.1.100
   5-methyl-3-oxo-hexanoyl-ACP + proton + Nicotinamide adenine dinucleotide phosphate - reduced ⇌ 5-methyl-3-hydroxy-hexanoyl-ACP + Nicotinamide adenine dinucleotide phosphate  (cytosol)
   Genes: ERR2230118.contigs.RAST.CDS.2053 or ERR2230118.contigs.RAST.CDS.760 or ERR2230118.contigs.RAST.CDS.759 or ERR2230118.contigs.RAST.CDS.2279 or ERR2230118.contigs.RAST.CDS.2238 or ERR2230118.contigs.RAST.CDS.1877

49. 5-methyl-3-hydroxy-hexanoyl-ACP hydro-lyase (3HAD5M6), EC 4.2.1.59
   5-methyl-3-hydroxy-hexanoyl-ACP → 5-methyl-trans-hex-2-enoyl-ACP + Water  (cytosol)

50. 5mthex2eACP[c][e]:nad[c]P+ oxidoreductase (A-specific) (EAR5M6), EC 1.3.1.10
   5-methyl-trans-hex-2-enoyl-ACP + proton + Nicotinamide adenine dinucleotide phosphate - reduced → 5-methyl-hexanoyl-ACP + Nicotinamide adenine dinucleotide phosphate  (cytosol)

51. 5-methyl-hexanoyl-ACPmalonyl-[acyl-carrier-protein] C-acyltransferase (decarboxylating) (3OAS5M6), EC 2.3.1.41
   5-methyl-hexanoyl-ACP + proton + Malonyl-[acyl-carrier protein] → 7-methyl-3-oxo-octanoyl-ACP + acyl carrier protein + Carbon dioxide  (cytosol)
   Genes: ERR2230118.contigs.RAST.CDS.2234 and ERR2230118.contigs.RAST.CDS.2239

52. 7-methyl-3-oxo-octanoyl-ACPNADP+ oxidoreductase (3OAR7M8), EC 1.1.1.100
   7-methyl-3-oxo-octanoyl-ACP + proton + Nicotinamide adenine dinucleotide phosphate - reduced ⇌ 7-methyl-3-hydroxy-octanoyl-ACP + Nicotinamide adenine dinucleotide phosphate  (cytosol)
   Genes: ERR2230118.contigs.RAST.CDS.2279 or ERR2230118.contigs.RAST.CDS.2238 or ERR2230118.contigs.RAST.CDS.1877 or ERR2230118.contigs.RAST.CDS.2053 or ERR2230118.contigs.RAST.CDS.760 or ERR2230118.contigs.RAST.CDS.759

53. 7-methyl-3-hydroxy-octanoyl-ACP hydro-lyase (3HAD7M8), EC 4.2.1.59
   7-methyl-3-hydroxy-octanoyl-ACP → 7-methyl-trans-oct-2-enoyl-ACP + Water  (cytosol)

54. 7mtoct2eACP[c][e]:nad[c]P+ oxidoreductase (A-specific) (EAR7M8), EC 1.3.1.10
   7-methyl-trans-oct-2-enoyl-ACP + proton + Nicotinamide adenine dinucleotide phosphate - reduced → 7-methyl-octanoyl-ACP + Nicotinamide adenine dinucleotide phosphate  (cytosol)

55. 7-methyl-octanoyl-ACPmalonyl-[acyl-carrier-protein] C-acyltransferase (decarboxylating) (3OAS7M8), EC 2.3.1.41
   7-methyl-octanoyl-ACP + proton + Malonyl-[acyl-carrier protein] → 9-methyl-3-oxo-decanoyl-ACP + acyl carrier protein + Carbon dioxide  (cytosol)
   Genes: ERR2230118.contigs.RAST.CDS.2234 and ERR2230118.contigs.RAST.CDS.2239

56. 9-methyl-3-oxo-decanoyl-ACPNADP+ oxidoreductase (3OAR9M10), EC 1.1.1.100
   9-methyl-3-oxo-decanoyl-ACP + proton + Nicotinamide adenine dinucleotide phosphate - reduced ⇌ 9-methyl-3-hydroxy-decanoyl-ACP + Nicotinamide adenine dinucleotide phosphate  (cytosol)
   Genes: ERR2230118.contigs.RAST.CDS.1877 or ERR2230118.contigs.RAST.CDS.2279 or ERR2230118.contigs.RAST.CDS.2238 or ERR2230118.contigs.RAST.CDS.760 or ERR2230118.contigs.RAST.CDS.759 or ERR2230118.contigs.RAST.CDS.2053

57. 9-methyl-3-hydroxy-decanoyl-ACP hydro-lyase (3HAD9M10), EC 4.2.1.59
   9-methyl-3-hydroxy-decanoyl-ACP → 9-methyl-trans-dec-2-enoyl-ACP + Water  (cytosol)

58. 9mtdec2eACP[c][e]:nad[c]P+ oxidoreductase (A-specific (EAR9M10), EC 1.3.1.10
   9-methyl-trans-dec-2-enoyl-ACP + proton + Nicotinamide adenine dinucleotide phosphate - reduced → 9-methyl-decanoyl-ACP + Nicotinamide adenine dinucleotide phosphate  (cytosol)

59. 9-methyl-decanoyl-ACPmalonyl-[acyl-carrier-protein] C-acyltransferase (decarboxylating) (3OAS9M10), EC 2.3.1.41
   9-methyl-decanoyl-ACP + proton + Malonyl-[acyl-carrier protein] → 11-methyl-3-oxo-dodecanoyl-ACP + acyl carrier protein + Carbon dioxide  (cytosol)
   Genes: ERR2230118.contigs.RAST.CDS.2234 and ERR2230118.contigs.RAST.CDS.2239

60. 11-methyl-3-oxo-dodecanoyl-ACPNADP+ oxidoreductase (3OAR11M12), EC 1.1.1.100
   11-methyl-3-oxo-dodecanoyl-ACP + proton + Nicotinamide adenine dinucleotide phosphate - reduced ⇌ 11-methyl-3-hydroxy-dodecanoyl-ACP + Nicotinamide adenine dinucleotide phosphate  (cytosol)
   Genes: ERR2230118.contigs.RAST.CDS.2279 or ERR2230118.contigs.RAST.CDS.2238 or ERR2230118.contigs.RAST.CDS.1877 or ERR2230118.contigs.RAST.CDS.760 or ERR2230118.contigs.RAST.CDS.759 or ERR2230118.contigs.RAST.CDS.2053

61. 11-methyl-3-hydroxy-dodecanoyl-ACP hydro-lyase (3HAD11M12), EC 4.2.1.59
   11-methyl-3-hydroxy-dodecanoyl-ACP → 11-methyl-trans-dodec-2-enoyl-ACP + Water  (cytosol)

62. 11mtddec2eACP[c][e]:nad[c]P+ oxidoreductase (A-specific) (EAR11M12), EC 1.3.1.10
   11-methyl-trans-dodec-2-enoyl-ACP + proton + Nicotinamide adenine dinucleotide phosphate - reduced → 11-methyl-dodecanoyl-ACP + Nicotinamide adenine dinucleotide phosphate  (cytosol)

63. 4-methyl-3-oxo-hexanoyl-ACPmalonyl-[acyl-carrier-protein] C-acyltransferase (decarboxylating) (3OAS4M3O6), EC 2.3.1.41
   2-methylbutanoyl-ACP,2-methylbutyryl-ACP + proton + Malonyl-[acyl-carrier protein] → 4-methyl-3-oxo-hexanoyl-ACP + acyl carrier protein + Carbon dioxide  (cytosol)
   Genes: ERR2230118.contigs.RAST.CDS.2239 and ERR2230118.contigs.RAST.CDS.2234

64. 4-methyl-3-oxo-hexanoyl-ACPNADP+ oxidoreductase (3OAR4M6), EC 1.1.1.100
   4-methyl-3-oxo-hexanoyl-ACP + proton + Nicotinamide adenine dinucleotide phosphate - reduced ⇌ 4-methyl-3-hydroxy-hexanoyl-ACP + Nicotinamide adenine dinucleotide phosphate  (cytosol)
   Genes: ERR2230118.contigs.RAST.CDS.2053 or ERR2230118.contigs.RAST.CDS.760 or ERR2230118.contigs.RAST.CDS.759 or ERR2230118.contigs.RAST.CDS.2279 or ERR2230118.contigs.RAST.CDS.2238 or ERR2230118.contigs.RAST.CDS.1877

65. 4-methyl-3-hydroxy-hexanoyl-ACP hydro-lyase (3HAD4M6), EC 4.2.1.59
   4-methyl-3-hydroxy-hexanoyl-ACP → 4-methyl-trans-hex-2-enoyl-ACP + Water  (cytosol)

66. 4mthex2eACP[c][e]:nad[c]P+ oxidoreductase (A-specific) (EAR4M6), EC 1.3.1.10
   4-methyl-trans-hex-2-enoyl-ACP + proton + Nicotinamide adenine dinucleotide phosphate - reduced → 4-methyl-hexanoyl-ACP + Nicotinamide adenine dinucleotide phosphate  (cytosol)

67. 4-methyl-hexanoyl-ACPmalonyl-[acyl-carrier-protein] C-acyltransferase (decarboxylating) (3OAS4M6), EC 2.3.1.41
   4-methyl-hexanoyl-ACP + proton + Malonyl-[acyl-carrier protein] → 6-methyl-3-oxo-octanoyl-ACP + acyl carrier protein + Carbon dioxide  (cytosol)
   Genes: ERR2230118.contigs.RAST.CDS.2239 and ERR2230118.contigs.RAST.CDS.2234

68. 6-methyl-3-oxo-octanoyl-ACPNADP+ oxidoreductase (3OAR6M8), EC 1.1.1.100
   6-methyl-3-oxo-octanoyl-ACP + proton + Nicotinamide adenine dinucleotide phosphate - reduced ⇌ 6-methyl-3-hydroxy-octanoyl-ACP + Nicotinamide adenine dinucleotide phosphate  (cytosol)
   Genes: ERR2230118.contigs.RAST.CDS.2279 or ERR2230118.contigs.RAST.CDS.2238 or ERR2230118.contigs.RAST.CDS.1877 or ERR2230118.contigs.RAST.CDS.759 or ERR2230118.contigs.RAST.CDS.760 or ERR2230118.contigs.RAST.CDS.2053

69. 6-methyl-3-hydroxy-octanoyl-ACP hydro-lyase (3HAD6M8), EC 4.2.1.59
   6-methyl-3-hydroxy-octanoyl-ACP → 6-methyl-trans-oct-2-enoyl-ACP + Water  (cytosol)

70. 6mtoct2eACP[c][e]:nad[c]P+ oxidoreductase (A-specific) (EAR6M8), EC 1.3.1.10
   6-methyl-trans-oct-2-enoyl-ACP + proton + Nicotinamide adenine dinucleotide phosphate - reduced → 6-methyl-octanoyl-ACP + Nicotinamide adenine dinucleotide phosphate  (cytosol)

71. 6-methyl-octanoyl-ACPmalonyl-[acyl-carrier-protein] C-acyltransferase (decarboxylating) (3OAS6M8), EC 2.3.1.41
   6-methyl-octanoyl-ACP + proton + Malonyl-[acyl-carrier protein] → 8-methyl-3-oxo-decanoyl-ACP + acyl carrier protein + Carbon dioxide  (cytosol)
   Genes: ERR2230118.contigs.RAST.CDS.2234 and ERR2230118.contigs.RAST.CDS.2239

72. 8-methyl-3-oxo-decanoyl-ACPNADP+ oxidoreductase (3OAR8M10), EC 1.1.1.100
   8-methyl-3-oxo-decanoyl-ACP + proton + Nicotinamide adenine dinucleotide phosphate - reduced ⇌ 8-methyl-3-hydroxy-decanoyl-ACP + Nicotinamide adenine dinucleotide phosphate  (cytosol)
   Genes: ERR2230118.contigs.RAST.CDS.2238 or ERR2230118.contigs.RAST.CDS.2279 or ERR2230118.contigs.RAST.CDS.1877 or ERR2230118.contigs.RAST.CDS.759 or ERR2230118.contigs.RAST.CDS.760 or ERR2230118.contigs.RAST.CDS.2053

73. 8-methyl-3-hydroxy-decanoyl-ACP hydro-lyase (3HAD8M10), EC 4.2.1.59
   8-methyl-3-hydroxy-decanoyl-ACP → 8-methyl-trans-dec-2-enoyl-ACP + Water  (cytosol)

74. 8mtdec2eACP[c][e]:nad[c]P+ oxidoreductase (A-specific) (EAR8M10), EC 1.3.1.10
   8-methyl-trans-dec-2-enoyl-ACP + proton + Nicotinamide adenine dinucleotide phosphate - reduced → 8-methyl-decanoyl-ACP + Nicotinamide adenine dinucleotide phosphate  (cytosol)

75. 8-methyl-decanoyl-ACPmalonyl-[acyl-carrier-protein] C-acyltransferase (decarboxylating) (3OAS8M10), EC 2.3.1.41
   8-methyl-decanoyl-ACP + proton + Malonyl-[acyl-carrier protein] → 10-methyl-3-oxo-dodecanoyl-ACP + acyl carrier protein + Carbon dioxide  (cytosol)
   Genes: ERR2230118.contigs.RAST.CDS.2239 and ERR2230118.contigs.RAST.CDS.2234

76. 10-methyl-3-oxo-dodecanoyl-ACPNADP+ oxidoreductase (3OAR10M12), EC 1.1.1.100
   10-methyl-3-oxo-dodecanoyl-ACP + proton + Nicotinamide adenine dinucleotide phosphate - reduced ⇌ 10-methyl-3-hydroxy-dodecanoyl-ACP + Nicotinamide adenine dinucleotide phosphate  (cytosol)
   Genes: ERR2230118.contigs.RAST.CDS.2279 or ERR2230118.contigs.RAST.CDS.1877 or ERR2230118.contigs.RAST.CDS.2238 or ERR2230118.contigs.RAST.CDS.2053 or ERR2230118.contigs.RAST.CDS.759 or ERR2230118.contigs.RAST.CDS.760

77. 4-methyl-pentanoyl-ACPmalonyl-[acyl-carrier-protein] C-acyltransferase (decarboxylating) (3OAS4M5), EC 2.3.1.41
   4-methyl-pentanoyl-ACP + proton + Malonyl-[acyl-carrier protein] → 6-methyl-3-oxo-heptanoyl-ACP + acyl carrier protein + Carbon dioxide  (cytosol)
   Genes: ERR2230118.contigs.RAST.CDS.2239 and ERR2230118.contigs.RAST.CDS.2234

78. 6-methyl-3-oxo-heptanoyl-ACPNADP+ oxidoreductase (3OAR6M7), EC 1.1.1.100
   6-methyl-3-oxo-heptanoyl-ACP + proton + Nicotinamide adenine dinucleotide phosphate - reduced ⇌ 6-methyl-3-hydroxy-heptanoyl-ACP + Nicotinamide adenine dinucleotide phosphate  (cytosol)
   Genes: ERR2230118.contigs.RAST.CDS.2053 or ERR2230118.contigs.RAST.CDS.760 or ERR2230118.contigs.RAST.CDS.759 or ERR2230118.contigs.RAST.CDS.1877 or ERR2230118.contigs.RAST.CDS.2279 or ERR2230118.contigs.RAST.CDS.2238

79. 3-oxoacyl-[acyl-carrier-protein] synthase (n-C6:0) (3OAS60), EC 2.3.1.41
   Butyryl-ACP (n-C4:0ACP) + proton + Malonyl-[acyl-carrier protein] → 3-Oxohexanoyl-[acyl-carrier protein] + acyl carrier protein + Carbon dioxide  (cytosol)
   Genes: ERR2230118.contigs.RAST.CDS.2239 and ERR2230118.contigs.RAST.CDS.2234

80. 3-oxoacyl-[acyl-carrier-protein] reductase (n-C6:0) (3OAR60), EC 1.1.1.100
   3-Oxohexanoyl-[acyl-carrier protein] + proton + Nicotinamide adenine dinucleotide phosphate - reduced ⇌ (R)-3-Hydroxyhexanoyl-[acyl-carrier protein] + Nicotinamide adenine dinucleotide phosphate  (cytosol)
   Genes: ERR2230118.contigs.RAST.CDS.1877 or ERR2230118.contigs.RAST.CDS.2279 or ERR2230118.contigs.RAST.CDS.2238 or ERR2230118.contigs.RAST.CDS.2053 or ERR2230118.contigs.RAST.CDS.760 or ERR2230118.contigs.RAST.CDS.759

81. 6-methyl-heptanoyl-ACPmalonyl-[acyl-carrier-protein] C-acyltransferase (decarboxylating) (3OAS6M7), EC 2.3.1.41
   6-methyl-heptanoyl-ACP + proton + Malonyl-[acyl-carrier protein] → 8-methyl-3-oxo-nonanoyl-ACP + acyl carrier protein + Carbon dioxide  (cytosol)
   Genes: ERR2230118.contigs.RAST.CDS.2239 and ERR2230118.contigs.RAST.CDS.2234

82. 8-methyl-3-oxo-nonanoyl-ACPNADP+ oxidoreductase (3OAR8M9), EC 1.1.1.100
   8-methyl-3-oxo-nonanoyl-ACP + proton + Nicotinamide adenine dinucleotide phosphate - reduced ⇌ 8-methyl-3-hydroxy-nonanoyl-ACP + Nicotinamide adenine dinucleotide phosphate  (cytosol)
   Genes: ERR2230118.contigs.RAST.CDS.2053 or ERR2230118.contigs.RAST.CDS.759 or ERR2230118.contigs.RAST.CDS.760 or ERR2230118.contigs.RAST.CDS.2238 or ERR2230118.contigs.RAST.CDS.2279 or ERR2230118.contigs.RAST.CDS.1877

83. 3-oxoacyl-[acyl-carrier-protein] synthase (n-C8:0) (3OAS80), EC 2.3.1.41
   proton + Hexanoyl-ACP (n-C6:0ACP) + Malonyl-[acyl-carrier protein] → 3-Oxooctanoyl-[acyl-carrier protein] + acyl carrier protein + Carbon dioxide  (cytosol)
   Genes: ERR2230118.contigs.RAST.CDS.2239 and ERR2230118.contigs.RAST.CDS.2234

84. 3-oxoacyl-[acyl-carrier-protein] reductase (n-C8:0) (3OAR80), EC 1.1.1.100
   3-Oxooctanoyl-[acyl-carrier protein] + proton + Nicotinamide adenine dinucleotide phosphate - reduced ⇌ (R)-3-Hydroxyoctanoyl-[acyl-carrier protein] + Nicotinamide adenine dinucleotide phosphate  (cytosol)
   Genes: ERR2230118.contigs.RAST.CDS.2279 or ERR2230118.contigs.RAST.CDS.1877 or ERR2230118.contigs.RAST.CDS.2238 or ERR2230118.contigs.RAST.CDS.760 or ERR2230118.contigs.RAST.CDS.759 or ERR2230118.contigs.RAST.CDS.2053

85. 8-methyl-nonanoyl-ACPmalonyl-[acyl-carrier-protein] C-acyltransferase (decarboxylating) (3OAS8M9), EC 2.3.1.41
   8-methyl-nonanoyl-ACP + proton + Malonyl-[acyl-carrier protein] → 10-methyl-3-oxo-undecanoyl-ACP + acyl carrier protein + Carbon dioxide  (cytosol)
   Genes: ERR2230118.contigs.RAST.CDS.2234 and ERR2230118.contigs.RAST.CDS.2239

86. 10-methyl-3-oxo-undecanoyl-ACPNADP+ oxidoreductase (3OAR10M11), EC 1.1.1.100
   10-methyl-3-oxo-undecanoyl-ACP + proton + Nicotinamide adenine dinucleotide phosphate - reduced ⇌ 10-methyl-3-hydroxy-undecanoyl-ACP + Nicotinamide adenine dinucleotide phosphate  (cytosol)
   Genes: ERR2230118.contigs.RAST.CDS.1877 or ERR2230118.contigs.RAST.CDS.2279 or ERR2230118.contigs.RAST.CDS.2238 or ERR2230118.contigs.RAST.CDS.760 or ERR2230118.contigs.RAST.CDS.759 or ERR2230118.contigs.RAST.CDS.2053

87. beta-ketoacyl-ACP synthase (KAS14), EC 2.3.1.41
   Acetyl-ACP + proton + Malonyl-[acyl-carrier protein] → acyl carrier protein + Acetoacetyl-ACP + Carbon dioxide  (cytosol)
   Genes: ERR2230118.contigs.RAST.CDS.2239 and ERR2230118.contigs.RAST.CDS.2234

88. 3-oxoacyl-[acyl-carrier-protein] reductase (n-C4:0) (3OAR40), EC 1.1.1.100
   Acetoacetyl-ACP + proton + Nicotinamide adenine dinucleotide phosphate - reduced ⇌ (3R)-3-Hydroxyacyl-[acyl-carrier protein] + Nicotinamide adenine dinucleotide phosphate  (cytosol)
   Genes: ERR2230118.contigs.RAST.CDS.2279 or ERR2230118.contigs.RAST.CDS.1877 or ERR2230118.contigs.RAST.CDS.2238 or ERR2230118.contigs.RAST.CDS.759 or ERR2230118.contigs.RAST.CDS.760 or ERR2230118.contigs.RAST.CDS.2053